glycerol-3-phosphate to fumarate electron transfer in Nostoc punctiforme
Subsystem of Nostoc-punctiforme (paromita98/RECONSTRUCTION-OF-GENOME-SCALE-METABOLIC-MODEL), a genome-scale metabolic model of Nostoc punctiforme. It holds 6 reactions and 1 gene.

1. fumarate reductase, EC 1.3.5.1
   Fumarate + Menaquinol 8 -> Succinate + Menaquinone 8  (cytosol)
   Genes: NC_010628_1_3432224_3430503

2. fumarate reductase complex (i.e. FRD, involved in anaerobic respiration, repressed in aerobic respiration), EC 1.3.5.1
   Succinate + Ubiquinone-8 -> Fumarate + Ubiquinol-8  (cytosol)
   Genes: NC_010628_1_3432224_3430503

3. fumarate reductase, EC 1.3.5.1
   Fumarate + 2-Demethylmenaquinol 8 -> Succinate + 2-Demethylmenaquinone 8  (cytosol)
   Genes: NC_010628_1_3432224_3430503

4. Succinic dehydrogenase, EC 1.3.5.1
   Succinate + Ubiquinone-6 -> Fumarate + Ubiquinol-6  (cytosol)
   Genes: NC_010628_1_3432224_3430503

5. succinate dehydrogenase (menaquinol 7:0 proton), EC 1.3.5.1
   Fumarate [cytosol] + mql7 [extracellular space] <-> Succinate [cytosol] + Menaquinone 7 [extracellular space]
   Genes: NC_010628_1_3432224_3430503

6. succinate dehydrogenase (methylmenaquinol 7: 0proton), EC 1.3.5.1
   Fumarate [cytosol] + methymenaquinol 7 [extracellular space] -> Succinate [cytosol] + methylmenaquinone 7 [extracellular space]
   Genes: NC_010628_1_3432224_3430503